v1 (niazchebuet/mazie_CH): Phenylpropanoid biosynthesis (part 11 of 12)
Organism: Zea mays
126 reactions and 106 genes.
The model file names no subsystems; reactions are grouped by the subsystem or pathway that their identifiers have in BiGG, VMH, KEGG or MetaCyc, so a group may be only a fragment of its pathway.

- Sinapyl Alcohol → Syringyl Lignin in the  Bundle sheath plastid. Donor hydrogen-peroxide oxidoreductase, encoded by LOC100283382 or LOC100280824 or LOC100283382 or LOC100125639 or LOC100283382 or LOC100284887 or LOC100283382 or LOC103633187 or LOC100283382 or LOC103639570 or LOC100283382 or LOC100282124 or LOC100283382 or LOC100191217 or LOC100283382 or LOC100192761 or LOC100283382 or LOC103647239 or LOC100283382 or GRMZM2G115209 or LOC100283382 or AC205413.4_FG001 or LOC100283382 or AC230013.2_FG002 or LOC100283382 or LOC103635254 or LOC100283382 or LOC100192603 or LOC100283382 or LOC100279575 or LOC100283382 or LOC103638909 or LOC100283382 or LOC107548102 or LOC100283382 or LOC100191905 or LOC100283382 or LOC103635713 or LOC100283382 or LOC100282284 or LOC100283382 or LOC100382459 or LOC100283382 or LOC103633271 or LOC100283382 or LOC100273221 or LOC100283382 or LOC100285899 or LOC100283382 or LOC100281950 or LOC100283382 or LOC103628960 or LOC100283382 or AC197758.3_FG004 or LOC100283382 or AC211164.5_FG004 or LOC100283382 or LOC100216632 or LOC100283382 or LOC100272764 or LOC100283382 or LOC100384634 or LOC100283382 or LOC103642084 or LOC100283382 or LOC100280551 or LOC100280824 or LOC100125639 or LOC100280824 or LOC100284887 or LOC100280824 or LOC103633187 or LOC100280824 or LOC103639570 or LOC100280824 or LOC100282124 or LOC100280824 or LOC100191217 or LOC100280824 or LOC100192761 or LOC100280824 or LOC103647239 or LOC100280824 or GRMZM2G115209 or LOC100280824 or AC205413.4_FG001 or LOC100280824 or AC230013.2_FG002 or LOC100280824 or LOC103635254 or LOC100280824 or LOC100192603 or LOC100280824 or LOC100279575 or LOC100280824 or LOC103638909 or LOC100280824 or LOC107548102 or LOC100280824 or LOC100191905 or LOC100280824 or LOC103635713 or LOC100280824 or LOC100282284 or LOC100280824 or LOC100382459 or LOC100280824 or LOC103633271 or LOC100280824 or LOC100273221 or LOC100280824 or LOC100285899 or LOC100280824 or LOC100281950 or LOC100280824 or LOC103628960 or LOC100280824 or AC197758.3_FG004 or LOC100280824 or AC211164.5_FG004 or LOC100280824 or LOC100216632 or LOC100280824 or LOC100272764 or LOC100280824 or LOC100384634 or LOC100280824 or LOC103642084 or LOC100280824 or LOC100280551 or LOC100125639 or LOC100284887 or LOC100125639 or LOC103633187 or LOC100125639 or LOC103639570 or LOC100125639 or LOC100282124 or LOC100125639 or LOC100191217 or LOC100125639 or LOC100192761 or LOC100125639 or LOC103647239 or LOC100125639 or GRMZM2G115209 or LOC100125639 or AC205413.4_FG001 or LOC100125639 or AC230013.2_FG002 or LOC100125639 or LOC103635254 or LOC100125639 or LOC100192603 or LOC100125639 or LOC100279575 or LOC100125639 or LOC103638909 or LOC100125639 or LOC107548102 or LOC100125639 or LOC100191905 or LOC100125639 or LOC103635713 or LOC100125639 or LOC100282284 or LOC100125639 or LOC100382459 or LOC100125639 or LOC103633271 or LOC100125639 or LOC100273221 or LOC100125639 or LOC100285899 or LOC100125639 or LOC100281950 or LOC100125639 or LOC103628960 or LOC100125639 or AC197758.3_FG004 or LOC100125639 or AC211164.5_FG004 or LOC100125639 or LOC100216632 or LOC100125639 or LOC100272764 or LOC100125639 or LOC100384634 or LOC100125639 or LOC103642084 or LOC100125639 or LOC100280551 or LOC100284887 or LOC103633187 or LOC100284887 or LOC103639570 or LOC100284887 or LOC100282124 or LOC100284887 or LOC100191217 or LOC100284887 or LOC100192761 or LOC100284887 or LOC103647239 or LOC100284887 or GRMZM2G115209 or LOC100284887 or AC205413.4_FG001 or LOC100284887 or AC230013.2_FG002 or LOC100284887 or LOC103635254 or LOC100284887 or LOC100192603 or LOC100284887 or LOC100279575 or LOC100284887 or LOC103638909 or LOC100284887 or LOC107548102 or LOC100284887 or LOC100191905 or LOC100284887 or LOC103635713 or LOC100284887 or LOC100282284 or LOC100284887 or LOC100382459 or LOC100284887 or LOC103633271 or LOC100284887 or LOC100273221 or LOC100284887 or LOC100285899 or LOC100284887 or LOC100281950 or LOC100284887 or LOC103628960 or LOC100284887 or AC197758.3_FG004 or LOC100284887 or AC211164.5_FG004 or LOC100284887 or LOC100216632 or LOC100284887 or LOC100272764 or LOC100284887 or LOC100384634 or LOC100284887 or LOC103642084 or LOC100284887 or LOC100280551 or LOC103633187 or LOC103639570 or LOC103633187 or LOC100282124 or LOC103633187 or LOC100191217 or LOC103633187 or LOC100192761 or LOC103633187 or LOC103647239 or LOC103633187 or GRMZM2G115209 or LOC103633187 or AC205413.4_FG001 or LOC103633187 or AC230013.2_FG002 or LOC103633187 or LOC103635254 or LOC103633187 or LOC100192603 or LOC103633187 or LOC100279575 or LOC103633187 or LOC103638909 or LOC103633187 or LOC107548102 or LOC103633187 or LOC100191905 or LOC103633187 or LOC103635713 or LOC103633187 or LOC100282284 or LOC103633187 or LOC100382459 or LOC103633187 or LOC103633271 or LOC103633187 or LOC100273221 or LOC103633187 or LOC100285899 or LOC103633187 or LOC100281950 or LOC103633187 or LOC103628960 or LOC103633187 or AC197758.3_FG004 or LOC103633187 or AC211164.5_FG004 or LOC103633187 or LOC100216632 or LOC103633187 or LOC100272764 or LOC103633187 or LOC100384634 or LOC103633187 or LOC103642084 or LOC103633187 or LOC100280551 or LOC103639570 or LOC100282124 or LOC103639570 or LOC100191217 or LOC103639570 or LOC100192761 or LOC103639570 or LOC103647239 or LOC103639570 or GRMZM2G115209 or LOC103639570 or AC205413.4_FG001 or LOC103639570 or AC230013.2_FG002 or LOC103639570 or LOC103635254 or LOC103639570 or LOC100192603 or LOC103639570 or LOC100279575 or LOC103639570 or LOC103638909 or LOC103639570 or LOC107548102 or LOC103639570 or LOC100191905 or LOC103639570 or LOC103635713 or LOC103639570 or LOC100282284 or LOC103639570 or LOC100382459 or LOC103639570 or LOC103633271 or LOC103639570 or LOC100273221 or LOC103639570 or LOC100285899 or LOC103639570 or LOC100281950 or LOC103639570 or LOC103628960 or LOC103639570 or AC197758.3_FG004 or LOC103639570 or AC211164.5_FG004 or LOC103639570 or LOC100216632 or LOC103639570 or LOC100272764 or LOC103639570 or LOC100384634 or LOC103639570 or LOC103642084 or LOC103639570 or LOC100280551 or LOC100282124 or LOC100191217 or LOC100282124 or LOC100192761 or LOC100282124 or LOC103647239 or LOC100282124 or GRMZM2G115209 or LOC100282124 or AC205413.4_FG001 or LOC100282124 or AC230013.2_FG002 or LOC100282124 or LOC103635254 or LOC100282124 or LOC100192603 or LOC100282124 or LOC100279575 or LOC100282124 or LOC103638909 or LOC100282124 or LOC107548102 or LOC100282124 or LOC100191905 or LOC100282124 or LOC103635713 or LOC100282124 or LOC100282284 or LOC100282124 or LOC100382459 or LOC100282124 or LOC103633271 or LOC100282124 or LOC100273221 or LOC100282124 or LOC100285899 or LOC100282124 or LOC100281950 or LOC100282124 or LOC103628960 or LOC100282124 or AC197758.3_FG004 or LOC100282124 or AC211164.5_FG004 or LOC100282124 or LOC100216632 or LOC100282124 or LOC100272764 or LOC100282124 or LOC100384634 or LOC100282124 or LOC103642084 or LOC100282124 or LOC100280551 or LOC100191217 or LOC100192761 or LOC100191217 or LOC103647239 or LOC100191217 or GRMZM2G115209 or LOC100191217 or AC205413.4_FG001 or LOC100191217 or AC230013.2_FG002 or LOC100191217 or LOC103635254 or LOC100191217 or LOC100192603 or LOC100191217 or LOC100279575 or LOC100191217 or LOC103638909 or LOC100191217 or LOC107548102 or LOC100191217 or LOC100191905 or LOC100191217 or LOC103635713 or LOC100191217 or LOC100282284 or LOC100191217 or LOC100382459 or LOC100191217 or LOC103633271 or LOC100191217 or LOC100273221 or LOC100191217 or LOC100285899 or LOC100191217 or LOC100281950 or LOC100191217 or LOC103628960 or LOC100191217 or AC197758.3_FG004 or LOC100191217 or AC211164.5_FG004 or LOC100191217 or LOC100216632 or LOC100191217 or LOC100272764 or LOC100191217 or LOC100384634 or LOC100191217 or LOC103642084 or LOC100191217 or LOC100280551 or LOC100192761 or LOC103647239 or LOC100192761 or GRMZM2G115209 or LOC100192761 or AC205413.4_FG001 or LOC100192761 or AC230013.2_FG002 or LOC100192761 or LOC103635254 or LOC100192761 or LOC100192603 or LOC100192761 or LOC100279575 or LOC100192761 or LOC103638909 or LOC100192761 or LOC107548102 or LOC100192761 or LOC100191905 or LOC100192761 or LOC103635713 or LOC100192761 or LOC100282284 or LOC100192761 or LOC100382459 or LOC100192761 or LOC103633271 or LOC100192761 or LOC100273221 or LOC100192761 or LOC100285899 or LOC100192761 or LOC100281950 or LOC100192761 or LOC103628960 or LOC100192761 or AC197758.3_FG004 or LOC100192761 or AC211164.5_FG004 or LOC100192761 or LOC100216632 or LOC100192761 or LOC100272764 or LOC100192761 or LOC100384634 or LOC100192761 or LOC103642084 or LOC100192761 or LOC100280551 or LOC103647239 or GRMZM2G115209 or LOC103647239 or AC205413.4_FG001 or LOC103647239 or AC230013.2_FG002 or LOC103647239 or LOC103635254 or LOC103647239 or LOC100192603 or LOC103647239 or LOC100279575 or LOC103647239 or LOC103638909 or LOC103647239 or LOC107548102 or LOC103647239 or LOC100191905 or LOC103647239 or LOC103635713 or LOC103647239 or LOC100282284 or LOC103647239 or LOC100382459 or LOC103647239 or LOC103633271 or LOC103647239 or LOC100273221 or LOC103647239 or LOC100285899 or LOC103647239 or LOC100281950 or LOC103647239 or LOC103628960 or LOC103647239 or AC197758.3_FG004 or LOC103647239 or AC211164.5_FG004 or LOC103647239 or LOC100216632 or LOC103647239 or LOC100272764 or LOC103647239 or LOC100384634 or LOC103647239 or LOC103642084 or LOC103647239 or LOC100280551 or GRMZM2G115209 or AC205413.4_FG001 or GRMZM2G115209 or AC230013.2_FG002 or GRMZM2G115209 or LOC103635254 or GRMZM2G115209 or LOC100192603 or GRMZM2G115209 or LOC100279575 or GRMZM2G115209 or LOC103638909 or GRMZM2G115209 or LOC107548102 or GRMZM2G115209 or LOC100191905 or GRMZM2G115209 or LOC103635713 or GRMZM2G115209 or LOC100282284 or GRMZM2G115209 or LOC100382459 or GRMZM2G115209 or LOC103633271 or GRMZM2G115209 or LOC100273221 or GRMZM2G115209 or LOC100285899 or GRMZM2G115209 or LOC100281950 or GRMZM2G115209 or LOC103628960 or GRMZM2G115209 or AC197758.3_FG004 or GRMZM2G115209 or AC211164.5_FG004 or GRMZM2G115209 or LOC100216632 or GRMZM2G115209 or LOC100272764 or GRMZM2G115209 or LOC100384634 or GRMZM2G115209 or LOC103642084 or GRMZM2G115209 or LOC100280551 or AC205413.4_FG001 or AC230013.2_FG002 or AC205413.4_FG001 or LOC103635254 or AC205413.4_FG001 or LOC100192603 or AC205413.4_FG001 or LOC100279575 or AC205413.4_FG001 or LOC103638909 or AC205413.4_FG001 or LOC107548102 or AC205413.4_FG001 or LOC100191905 or AC205413.4_FG001 or LOC103635713 or AC205413.4_FG001 or LOC100282284 or AC205413.4_FG001 or LOC100382459 or AC205413.4_FG001 or LOC103633271 or AC205413.4_FG001 or LOC100273221 or AC205413.4_FG001 or LOC100285899 or AC205413.4_FG001 or LOC100281950 or AC205413.4_FG001 or LOC103628960 or AC205413.4_FG001 or AC197758.3_FG004 or AC205413.4_FG001 or AC211164.5_FG004 or AC205413.4_FG001 or LOC100216632 or AC205413.4_FG001 or LOC100272764 or AC205413.4_FG001 or LOC100384634 or AC205413.4_FG001 or LOC103642084 or AC205413.4_FG001 or LOC100280551 or AC230013.2_FG002 or LOC103635254 or AC230013.2_FG002 or LOC100192603 or AC230013.2_FG002 or LOC100279575 or AC230013.2_FG002 or LOC103638909 or AC230013.2_FG002 or LOC107548102 or AC230013.2_FG002 or LOC100191905 or AC230013.2_FG002 or LOC103635713 or AC230013.2_FG002 or LOC100282284 or AC230013.2_FG002 or LOC100382459 or AC230013.2_FG002 or LOC103633271 or AC230013.2_FG002 or LOC100273221 or AC230013.2_FG002 or LOC100285899 or AC230013.2_FG002 or LOC100281950 or AC230013.2_FG002 or LOC103628960 or AC230013.2_FG002 or AC197758.3_FG004 or AC230013.2_FG002 or AC211164.5_FG004 or AC230013.2_FG002 or LOC100216632 or AC230013.2_FG002 or LOC100272764 or AC230013.2_FG002 or LOC100384634 or AC230013.2_FG002 or LOC103642084 or AC230013.2_FG002 or LOC100280551 or LOC103635254 or LOC100192603 or LOC103635254 or LOC100279575 or LOC103635254 or LOC103638909 or LOC103635254 or LOC107548102 or LOC103635254 or LOC100191905 or LOC103635254 or LOC103635713 or LOC103635254 or LOC100282284 or LOC103635254 or LOC100382459 or LOC103635254 or LOC103633271 or LOC103635254 or LOC100273221 or LOC103635254 or LOC100285899 or LOC103635254 or LOC100281950 or LOC103635254 or LOC103628960 or LOC103635254 or AC197758.3_FG004 or LOC103635254 or AC211164.5_FG004 or LOC103635254 or LOC100216632 or LOC103635254 or LOC100272764 or LOC103635254 or LOC100384634 or LOC103635254 or LOC103642084 or LOC103635254 or LOC100280551 or LOC100192603 or LOC100279575 or LOC100192603 or LOC103638909 or LOC100192603 or LOC107548102 or LOC100192603 or LOC100191905 or LOC100192603 or LOC103635713 or LOC100192603 or LOC100282284 or LOC100192603 or LOC100382459 or LOC100192603 or LOC103633271 or LOC100192603 or LOC100273221 or LOC100192603 or LOC100285899 or LOC100192603 or LOC100281950 or LOC100192603 or LOC103628960 or LOC100192603 or AC197758.3_FG004 or LOC100192603 or AC211164.5_FG004 or LOC100192603 or LOC100216632 or LOC100192603 or LOC100272764 or LOC100192603 or LOC100384634 or LOC100192603 or LOC103642084 or LOC100192603 or LOC100280551 or LOC100279575 or LOC103638909 or LOC100279575 or LOC107548102 or LOC100279575 or LOC100191905 or LOC100279575 or LOC103635713 or LOC100279575 or LOC100282284 or LOC100279575 or LOC100382459 or LOC100279575 or LOC103633271 or LOC100279575 or LOC100273221 or LOC100279575 or LOC100285899 or LOC100279575 or LOC100281950 or LOC100279575 or LOC103628960 or LOC100279575 or AC197758.3_FG004 or LOC100279575 or AC211164.5_FG004 or LOC100279575 or LOC100216632 or LOC100279575 or LOC100272764 or LOC100279575 or LOC100384634 or LOC100279575 or LOC103642084 or LOC100279575 or LOC100280551 or LOC103638909 or LOC107548102 or LOC103638909 or LOC100191905 or LOC103638909 or LOC103635713 or LOC103638909 or LOC100282284 or LOC103638909 or LOC100382459 or LOC103638909 or LOC103633271 or LOC103638909 or LOC100273221 or LOC103638909 or LOC100285899 or LOC103638909 or LOC100281950 or LOC103638909 or LOC103628960 or LOC103638909 or AC197758.3_FG004 or LOC103638909 or AC211164.5_FG004 or LOC103638909 or LOC100216632 or LOC103638909 or LOC100272764 or LOC103638909 or LOC100384634 or LOC103638909 or LOC103642084 or LOC103638909 or LOC100280551 or LOC107548102 or LOC100191905 or LOC107548102 or LOC103635713 or LOC107548102 or LOC100282284 or LOC107548102 or LOC100382459 or LOC107548102 or LOC103633271 or LOC107548102 or LOC100273221 or LOC107548102 or LOC100285899 or LOC107548102 or LOC100281950 or LOC107548102 or LOC103628960 or LOC107548102 or AC197758.3_FG004 or LOC107548102 or AC211164.5_FG004 or LOC107548102 or LOC100216632 or LOC107548102 or LOC100272764 or LOC107548102 or LOC100384634 or LOC107548102 or LOC103642084 or LOC107548102 or LOC100280551 or LOC100191905 or LOC103635713 or LOC100191905 or LOC100282284 or LOC100191905 or LOC100382459 or LOC100191905 or LOC103633271 or LOC100191905 or LOC100273221 or LOC100191905 or LOC100285899 or LOC100191905 or LOC100281950 or LOC100191905 or LOC103628960 or LOC100191905 or AC197758.3_FG004 or LOC100191905 or AC211164.5_FG004 or LOC100191905 or LOC100216632 or LOC100191905 or LOC100272764 or LOC100191905 or LOC100384634 or LOC100191905 or LOC103642084 or LOC100191905 or LOC100280551 or LOC103635713 or LOC100282284 or LOC103635713 or LOC100382459 or LOC103635713 or LOC103633271 or LOC103635713 or LOC100273221 or LOC103635713 or LOC100285899 or LOC103635713 or LOC100281950 or LOC103635713 or LOC103628960 or LOC103635713 or AC197758.3_FG004 or LOC103635713 or AC211164.5_FG004 or LOC103635713 or LOC100216632 or LOC103635713 or LOC100272764 or LOC103635713 or LOC100384634 or LOC103635713 or LOC103642084 or LOC103635713 or LOC100280551 or LOC100282284 or LOC100382459 or LOC100282284 or LOC103633271 or LOC100282284 or LOC100273221 or LOC100282284 or LOC100285899 or LOC100282284 or LOC100281950 or LOC100282284 or LOC103628960 or LOC100282284 or AC197758.3_FG004 or LOC100282284 or AC211164.5_FG004 or LOC100282284 or LOC100216632 or LOC100282284 or LOC100272764 or LOC100282284 or LOC100384634 or LOC100282284 or LOC103642084 or LOC100282284 or LOC100280551 or LOC100382459 or LOC103633271 or LOC100382459 or LOC100273221 or LOC100382459 or LOC100285899 or LOC100382459 or LOC100281950 or LOC100382459 or LOC103628960 or LOC100382459 or AC197758.3_FG004 or LOC100382459 or AC211164.5_FG004 or LOC100382459 or LOC100216632 or LOC100382459 or LOC100272764 or LOC100382459 or LOC100384634 or LOC100382459 or LOC103642084 or LOC100382459 or LOC100280551 or LOC103633271 or LOC100273221 or LOC103633271 or LOC100285899 or LOC103633271 or LOC100281950 or LOC103633271 or LOC103628960 or LOC103633271 or AC197758.3_FG004 or LOC103633271 or AC211164.5_FG004 or LOC103633271 or LOC100216632 or LOC103633271 or LOC100272764 or LOC103633271 or LOC100384634 or LOC103633271 or LOC103642084 or LOC103633271 or LOC100280551 or LOC100273221 or LOC100285899 or LOC100273221 or LOC100281950 or LOC100273221 or LOC103628960 or LOC100273221 or AC197758.3_FG004 or LOC100273221 or AC211164.5_FG004 or LOC100273221 or LOC100216632 or LOC100273221 or LOC100272764 or LOC100273221 or LOC100384634 or LOC100273221 or LOC103642084 or LOC100273221 or LOC100280551 or LOC100285899 or LOC100281950 or LOC100285899 or LOC103628960 or LOC100285899 or AC197758.3_FG004 or LOC100285899 or AC211164.5_FG004 or LOC100285899 or LOC100216632 or LOC100285899 or LOC100272764 or LOC100285899 or LOC100384634 or LOC100285899 or LOC103642084 or LOC100285899 or LOC100280551 or LOC100281950 or LOC103628960 or LOC100281950 or AC197758.3_FG004 or LOC100281950 or AC211164.5_FG004 or LOC100281950 or LOC100216632 or LOC100281950 or LOC100272764 or LOC100281950 or LOC100384634 or LOC100281950 or LOC103642084 or LOC100281950 or LOC100280551 or LOC103628960 or AC197758.3_FG004 or LOC103628960 or AC211164.5_FG004 or LOC103628960 or LOC100216632 or LOC103628960 or LOC100272764 or LOC103628960 or LOC100384634 or LOC103628960 or LOC103642084 or LOC103628960 or LOC100280551 or AC197758.3_FG004 or AC211164.5_FG004 or AC197758.3_FG004 or LOC100216632 or AC197758.3_FG004 or LOC100272764 or AC197758.3_FG004 or LOC100384634 or AC197758.3_FG004 or LOC103642084 or AC197758.3_FG004 or LOC100280551 or AC211164.5_FG004 or LOC100216632 or AC211164.5_FG004 or LOC100272764 or AC211164.5_FG004 or LOC100384634 or AC211164.5_FG004 or LOC103642084 or AC211164.5_FG004 or LOC100280551 or LOC100216632 or LOC100272764 or LOC100216632 or LOC100384634 or LOC100216632 or LOC103642084 or LOC100216632 or LOC100280551 or LOC100272764 or LOC100384634 or LOC100272764 or LOC103642084 or LOC100272764 or LOC100280551 or LOC100384634 or LOC103642084 or LOC100384634 or LOC100280551 or LOC103642084 or LOC100280551.
- H+ + Oxygen + NADPH + Coniferyl Alcohol → NADP + H2O + 5-Hydroxyconiferyl Alcohol in the  Bundle Sheath Peroxisome. rxn04427, no gene assigned.
- S-Adenosyl-L-Methionine + 5-Hydroxyconiferyl Alcohol → Adenosyl-Homo-Cys + Sinapyl Alcohol in the  Bundle Sheath Peroxisome. S-adenosyl-L-methionine:3,4-dihydroxy-trans-cinnamate, no gene assigned.
- Sinapyl Alcohol → Syringyl Lignin in the  Bundle Sheath Peroxisome. Donor hydrogen-peroxide oxidoreductase, encoded by LOC100283382 or LOC100280824 or LOC100283382 or LOC100125639 or LOC100283382 or LOC100284887 or LOC100283382 or LOC103633187 or LOC100283382 or LOC103639570 or LOC100283382 or LOC100282124 or LOC100283382 or LOC100191217 or LOC100283382 or LOC100192761 or LOC100283382 or LOC103647239 or LOC100283382 or GRMZM2G115209 or LOC100283382 or AC205413.4_FG001 or LOC100283382 or AC230013.2_FG002 or LOC100283382 or LOC103635254 or LOC100283382 or LOC100192603 or LOC100283382 or LOC100279575 or LOC100283382 or LOC103638909 or LOC100283382 or LOC107548102 or LOC100283382 or LOC100191905 or LOC100283382 or LOC103635713 or LOC100283382 or LOC100282284 or LOC100283382 or LOC100382459 or LOC100283382 or LOC103633271 or LOC100283382 or LOC100273221 or LOC100283382 or LOC100285899 or LOC100283382 or LOC100281950 or LOC100283382 or LOC103628960 or LOC100283382 or AC197758.3_FG004 or LOC100283382 or AC211164.5_FG004 or LOC100283382 or LOC100216632 or LOC100283382 or LOC100272764 or LOC100283382 or LOC100384634 or LOC100283382 or LOC103642084 or LOC100283382 or LOC100280551 or LOC100280824 or LOC100125639 or LOC100280824 or LOC100284887 or LOC100280824 or LOC103633187 or LOC100280824 or LOC103639570 or LOC100280824 or LOC100282124 or LOC100280824 or LOC100191217 or LOC100280824 or LOC100192761 or LOC100280824 or LOC103647239 or LOC100280824 or GRMZM2G115209 or LOC100280824 or AC205413.4_FG001 or LOC100280824 or AC230013.2_FG002 or LOC100280824 or LOC103635254 or LOC100280824 or LOC100192603 or LOC100280824 or LOC100279575 or LOC100280824 or LOC103638909 or LOC100280824 or LOC107548102 or LOC100280824 or LOC100191905 or LOC100280824 or LOC103635713 or LOC100280824 or LOC100282284 or LOC100280824 or LOC100382459 or LOC100280824 or LOC103633271 or LOC100280824 or LOC100273221 or LOC100280824 or LOC100285899 or LOC100280824 or LOC100281950 or LOC100280824 or LOC103628960 or LOC100280824 or AC197758.3_FG004 or LOC100280824 or AC211164.5_FG004 or LOC100280824 or LOC100216632 or LOC100280824 or LOC100272764 or LOC100280824 or LOC100384634 or LOC100280824 or LOC103642084 or LOC100280824 or LOC100280551 or LOC100125639 or LOC100284887 or LOC100125639 or LOC103633187 or LOC100125639 or LOC103639570 or LOC100125639 or LOC100282124 or LOC100125639 or LOC100191217 or LOC100125639 or LOC100192761 or LOC100125639 or LOC103647239 or LOC100125639 or GRMZM2G115209 or LOC100125639 or AC205413.4_FG001 or LOC100125639 or AC230013.2_FG002 or LOC100125639 or LOC103635254 or LOC100125639 or LOC100192603 or LOC100125639 or LOC100279575 or LOC100125639 or LOC103638909 or LOC100125639 or LOC107548102 or LOC100125639 or LOC100191905 or LOC100125639 or LOC103635713 or LOC100125639 or LOC100282284 or LOC100125639 or LOC100382459 or LOC100125639 or LOC103633271 or LOC100125639 or LOC100273221 or LOC100125639 or LOC100285899 or LOC100125639 or LOC100281950 or LOC100125639 or LOC103628960 or LOC100125639 or AC197758.3_FG004 or LOC100125639 or AC211164.5_FG004 or LOC100125639 or LOC100216632 or LOC100125639 or LOC100272764 or LOC100125639 or LOC100384634 or LOC100125639 or LOC103642084 or LOC100125639 or LOC100280551 or LOC100284887 or LOC103633187 or LOC100284887 or LOC103639570 or LOC100284887 or LOC100282124 or LOC100284887 or LOC100191217 or LOC100284887 or LOC100192761 or LOC100284887 or LOC103647239 or LOC100284887 or GRMZM2G115209 or LOC100284887 or AC205413.4_FG001 or LOC100284887 or AC230013.2_FG002 or LOC100284887 or LOC103635254 or LOC100284887 or LOC100192603 or LOC100284887 or LOC100279575 or LOC100284887 or LOC103638909 or LOC100284887 or LOC107548102 or LOC100284887 or LOC100191905 or LOC100284887 or LOC103635713 or LOC100284887 or LOC100282284 or LOC100284887 or LOC100382459 or LOC100284887 or LOC103633271 or LOC100284887 or LOC100273221 or LOC100284887 or LOC100285899 or LOC100284887 or LOC100281950 or LOC100284887 or LOC103628960 or LOC100284887 or AC197758.3_FG004 or LOC100284887 or AC211164.5_FG004 or LOC100284887 or LOC100216632 or LOC100284887 or LOC100272764 or LOC100284887 or LOC100384634 or LOC100284887 or LOC103642084 or LOC100284887 or LOC100280551 or LOC103633187 or LOC103639570 or LOC103633187 or LOC100282124 or LOC103633187 or LOC100191217 or LOC103633187 or LOC100192761 or LOC103633187 or LOC103647239 or LOC103633187 or GRMZM2G115209 or LOC103633187 or AC205413.4_FG001 or LOC103633187 or AC230013.2_FG002 or LOC103633187 or LOC103635254 or LOC103633187 or LOC100192603 or LOC103633187 or LOC100279575 or LOC103633187 or LOC103638909 or LOC103633187 or LOC107548102 or LOC103633187 or LOC100191905 or LOC103633187 or LOC103635713 or LOC103633187 or LOC100282284 or LOC103633187 or LOC100382459 or LOC103633187 or LOC103633271 or LOC103633187 or LOC100273221 or LOC103633187 or LOC100285899 or LOC103633187 or LOC100281950 or LOC103633187 or LOC103628960 or LOC103633187 or AC197758.3_FG004 or LOC103633187 or AC211164.5_FG004 or LOC103633187 or LOC100216632 or LOC103633187 or LOC100272764 or LOC103633187 or LOC100384634 or LOC103633187 or LOC103642084 or LOC103633187 or LOC100280551 or LOC103639570 or LOC100282124 or LOC103639570 or LOC100191217 or LOC103639570 or LOC100192761 or LOC103639570 or LOC103647239 or LOC103639570 or GRMZM2G115209 or LOC103639570 or AC205413.4_FG001 or LOC103639570 or AC230013.2_FG002 or LOC103639570 or LOC103635254 or LOC103639570 or LOC100192603 or LOC103639570 or LOC100279575 or LOC103639570 or LOC103638909 or LOC103639570 or LOC107548102 or LOC103639570 or LOC100191905 or LOC103639570 or LOC103635713 or LOC103639570 or LOC100282284 or LOC103639570 or LOC100382459 or LOC103639570 or LOC103633271 or LOC103639570 or LOC100273221 or LOC103639570 or LOC100285899 or LOC103639570 or LOC100281950 or LOC103639570 or LOC103628960 or LOC103639570 or AC197758.3_FG004 or LOC103639570 or AC211164.5_FG004 or LOC103639570 or LOC100216632 or LOC103639570 or LOC100272764 or LOC103639570 or LOC100384634 or LOC103639570 or LOC103642084 or LOC103639570 or LOC100280551 or LOC100282124 or LOC100191217 or LOC100282124 or LOC100192761 or LOC100282124 or LOC103647239 or LOC100282124 or GRMZM2G115209 or LOC100282124 or AC205413.4_FG001 or LOC100282124 or AC230013.2_FG002 or LOC100282124 or LOC103635254 or LOC100282124 or LOC100192603 or LOC100282124 or LOC100279575 or LOC100282124 or LOC103638909 or LOC100282124 or LOC107548102 or LOC100282124 or LOC100191905 or LOC100282124 or LOC103635713 or LOC100282124 or LOC100282284 or LOC100282124 or LOC100382459 or LOC100282124 or LOC103633271 or LOC100282124 or LOC100273221 or LOC100282124 or LOC100285899 or LOC100282124 or LOC100281950 or LOC100282124 or LOC103628960 or LOC100282124 or AC197758.3_FG004 or LOC100282124 or AC211164.5_FG004 or LOC100282124 or LOC100216632 or LOC100282124 or LOC100272764 or LOC100282124 or LOC100384634 or LOC100282124 or LOC103642084 or LOC100282124 or LOC100280551 or LOC100191217 or LOC100192761 or LOC100191217 or LOC103647239 or LOC100191217 or GRMZM2G115209 or LOC100191217 or AC205413.4_FG001 or LOC100191217 or AC230013.2_FG002 or LOC100191217 or LOC103635254 or LOC100191217 or LOC100192603 or LOC100191217 or LOC100279575 or LOC100191217 or LOC103638909 or LOC100191217 or LOC107548102 or LOC100191217 or LOC100191905 or LOC100191217 or LOC103635713 or LOC100191217 or LOC100282284 or LOC100191217 or LOC100382459 or LOC100191217 or LOC103633271 or LOC100191217 or LOC100273221 or LOC100191217 or LOC100285899 or LOC100191217 or LOC100281950 or LOC100191217 or LOC103628960 or LOC100191217 or AC197758.3_FG004 or LOC100191217 or AC211164.5_FG004 or LOC100191217 or LOC100216632 or LOC100191217 or LOC100272764 or LOC100191217 or LOC100384634 or LOC100191217 or LOC103642084 or LOC100191217 or LOC100280551 or LOC100192761 or LOC103647239 or LOC100192761 or GRMZM2G115209 or LOC100192761 or AC205413.4_FG001 or LOC100192761 or AC230013.2_FG002 or LOC100192761 or LOC103635254 or LOC100192761 or LOC100192603 or LOC100192761 or LOC100279575 or LOC100192761 or LOC103638909 or LOC100192761 or LOC107548102 or LOC100192761 or LOC100191905 or LOC100192761 or LOC103635713 or LOC100192761 or LOC100282284 or LOC100192761 or LOC100382459 or LOC100192761 or LOC103633271 or LOC100192761 or LOC100273221 or LOC100192761 or LOC100285899 or LOC100192761 or LOC100281950 or LOC100192761 or LOC103628960 or LOC100192761 or AC197758.3_FG004 or LOC100192761 or AC211164.5_FG004 or LOC100192761 or LOC100216632 or LOC100192761 or LOC100272764 or LOC100192761 or LOC100384634 or LOC100192761 or LOC103642084 or LOC100192761 or LOC100280551 or LOC103647239 or GRMZM2G115209 or LOC103647239 or AC205413.4_FG001 or LOC103647239 or AC230013.2_FG002 or LOC103647239 or LOC103635254 or LOC103647239 or LOC100192603 or LOC103647239 or LOC100279575 or LOC103647239 or LOC103638909 or LOC103647239 or LOC107548102 or LOC103647239 or LOC100191905 or LOC103647239 or LOC103635713 or LOC103647239 or LOC100282284 or LOC103647239 or LOC100382459 or LOC103647239 or LOC103633271 or LOC103647239 or LOC100273221 or LOC103647239 or LOC100285899 or LOC103647239 or LOC100281950 or LOC103647239 or LOC103628960 or LOC103647239 or AC197758.3_FG004 or LOC103647239 or AC211164.5_FG004 or LOC103647239 or LOC100216632 or LOC103647239 or LOC100272764 or LOC103647239 or LOC100384634 or LOC103647239 or LOC103642084 or LOC103647239 or LOC100280551 or GRMZM2G115209 or AC205413.4_FG001 or GRMZM2G115209 or AC230013.2_FG002 or GRMZM2G115209 or LOC103635254 or GRMZM2G115209 or LOC100192603 or GRMZM2G115209 or LOC100279575 or GRMZM2G115209 or LOC103638909 or GRMZM2G115209 or LOC107548102 or GRMZM2G115209 or LOC100191905 or GRMZM2G115209 or LOC103635713 or GRMZM2G115209 or LOC100282284 or GRMZM2G115209 or LOC100382459 or GRMZM2G115209 or LOC103633271 or GRMZM2G115209 or LOC100273221 or GRMZM2G115209 or LOC100285899 or GRMZM2G115209 or LOC100281950 or GRMZM2G115209 or LOC103628960 or GRMZM2G115209 or AC197758.3_FG004 or GRMZM2G115209 or AC211164.5_FG004 or GRMZM2G115209 or LOC100216632 or GRMZM2G115209 or LOC100272764 or GRMZM2G115209 or LOC100384634 or GRMZM2G115209 or LOC103642084 or GRMZM2G115209 or LOC100280551 or AC205413.4_FG001 or AC230013.2_FG002 or AC205413.4_FG001 or LOC103635254 or AC205413.4_FG001 or LOC100192603 or AC205413.4_FG001 or LOC100279575 or AC205413.4_FG001 or LOC103638909 or AC205413.4_FG001 or LOC107548102 or AC205413.4_FG001 or LOC100191905 or AC205413.4_FG001 or LOC103635713 or AC205413.4_FG001 or LOC100282284 or AC205413.4_FG001 or LOC100382459 or AC205413.4_FG001 or LOC103633271 or AC205413.4_FG001 or LOC100273221 or AC205413.4_FG001 or LOC100285899 or AC205413.4_FG001 or LOC100281950 or AC205413.4_FG001 or LOC103628960 or AC205413.4_FG001 or AC197758.3_FG004 or AC205413.4_FG001 or AC211164.5_FG004 or AC205413.4_FG001 or LOC100216632 or AC205413.4_FG001 or LOC100272764 or AC205413.4_FG001 or LOC100384634 or AC205413.4_FG001 or LOC103642084 or AC205413.4_FG001 or LOC100280551 or AC230013.2_FG002 or LOC103635254 or AC230013.2_FG002 or LOC100192603 or AC230013.2_FG002 or LOC100279575 or AC230013.2_FG002 or LOC103638909 or AC230013.2_FG002 or LOC107548102 or AC230013.2_FG002 or LOC100191905 or AC230013.2_FG002 or LOC103635713 or AC230013.2_FG002 or LOC100282284 or AC230013.2_FG002 or LOC100382459 or AC230013.2_FG002 or LOC103633271 or AC230013.2_FG002 or LOC100273221 or AC230013.2_FG002 or LOC100285899 or AC230013.2_FG002 or LOC100281950 or AC230013.2_FG002 or LOC103628960 or AC230013.2_FG002 or AC197758.3_FG004 or AC230013.2_FG002 or AC211164.5_FG004 or AC230013.2_FG002 or LOC100216632 or AC230013.2_FG002 or LOC100272764 or AC230013.2_FG002 or LOC100384634 or AC230013.2_FG002 or LOC103642084 or AC230013.2_FG002 or LOC100280551 or LOC103635254 or LOC100192603 or LOC103635254 or LOC100279575 or LOC103635254 or LOC103638909 or LOC103635254 or LOC107548102 or LOC103635254 or LOC100191905 or LOC103635254 or LOC103635713 or LOC103635254 or LOC100282284 or LOC103635254 or LOC100382459 or LOC103635254 or LOC103633271 or LOC103635254 or LOC100273221 or LOC103635254 or LOC100285899 or LOC103635254 or LOC100281950 or LOC103635254 or LOC103628960 or LOC103635254 or AC197758.3_FG004 or LOC103635254 or AC211164.5_FG004 or LOC103635254 or LOC100216632 or LOC103635254 or LOC100272764 or LOC103635254 or LOC100384634 or LOC103635254 or LOC103642084 or LOC103635254 or LOC100280551 or LOC100192603 or LOC100279575 or LOC100192603 or LOC103638909 or LOC100192603 or LOC107548102 or LOC100192603 or LOC100191905 or LOC100192603 or LOC103635713 or LOC100192603 or LOC100282284 or LOC100192603 or LOC100382459 or LOC100192603 or LOC103633271 or LOC100192603 or LOC100273221 or LOC100192603 or LOC100285899 or LOC100192603 or LOC100281950 or LOC100192603 or LOC103628960 or LOC100192603 or AC197758.3_FG004 or LOC100192603 or AC211164.5_FG004 or LOC100192603 or LOC100216632 or LOC100192603 or LOC100272764 or LOC100192603 or LOC100384634 or LOC100192603 or LOC103642084 or LOC100192603 or LOC100280551 or LOC100279575 or LOC103638909 or LOC100279575 or LOC107548102 or LOC100279575 or LOC100191905 or LOC100279575 or LOC103635713 or LOC100279575 or LOC100282284 or LOC100279575 or LOC100382459 or LOC100279575 or LOC103633271 or LOC100279575 or LOC100273221 or LOC100279575 or LOC100285899 or LOC100279575 or LOC100281950 or LOC100279575 or LOC103628960 or LOC100279575 or AC197758.3_FG004 or LOC100279575 or AC211164.5_FG004 or LOC100279575 or LOC100216632 or LOC100279575 or LOC100272764 or LOC100279575 or LOC100384634 or LOC100279575 or LOC103642084 or LOC100279575 or LOC100280551 or LOC103638909 or LOC107548102 or LOC103638909 or LOC100191905 or LOC103638909 or LOC103635713 or LOC103638909 or LOC100282284 or LOC103638909 or LOC100382459 or LOC103638909 or LOC103633271 or LOC103638909 or LOC100273221 or LOC103638909 or LOC100285899 or LOC103638909 or LOC100281950 or LOC103638909 or LOC103628960 or LOC103638909 or AC197758.3_FG004 or LOC103638909 or AC211164.5_FG004 or LOC103638909 or LOC100216632 or LOC103638909 or LOC100272764 or LOC103638909 or LOC100384634 or LOC103638909 or LOC103642084 or LOC103638909 or LOC100280551 or LOC107548102 or LOC100191905 or LOC107548102 or LOC103635713 or LOC107548102 or LOC100282284 or LOC107548102 or LOC100382459 or LOC107548102 or LOC103633271 or LOC107548102 or LOC100273221 or LOC107548102 or LOC100285899 or LOC107548102 or LOC100281950 or LOC107548102 or LOC103628960 or LOC107548102 or AC197758.3_FG004 or LOC107548102 or AC211164.5_FG004 or LOC107548102 or LOC100216632 or LOC107548102 or LOC100272764 or LOC107548102 or LOC100384634 or LOC107548102 or LOC103642084 or LOC107548102 or LOC100280551 or LOC100191905 or LOC103635713 or LOC100191905 or LOC100282284 or LOC100191905 or LOC100382459 or LOC100191905 or LOC103633271 or LOC100191905 or LOC100273221 or LOC100191905 or LOC100285899 or LOC100191905 or LOC100281950 or LOC100191905 or LOC103628960 or LOC100191905 or AC197758.3_FG004 or LOC100191905 or AC211164.5_FG004 or LOC100191905 or LOC100216632 or LOC100191905 or LOC100272764 or LOC100191905 or LOC100384634 or LOC100191905 or LOC103642084 or LOC100191905 or LOC100280551 or LOC103635713 or LOC100282284 or LOC103635713 or LOC100382459 or LOC103635713 or LOC103633271 or LOC103635713 or LOC100273221 or LOC103635713 or LOC100285899 or LOC103635713 or LOC100281950 or LOC103635713 or LOC103628960 or LOC103635713 or AC197758.3_FG004 or LOC103635713 or AC211164.5_FG004 or LOC103635713 or LOC100216632 or LOC103635713 or LOC100272764 or LOC103635713 or LOC100384634 or LOC103635713 or LOC103642084 or LOC103635713 or LOC100280551 or LOC100282284 or LOC100382459 or LOC100282284 or LOC103633271 or LOC100282284 or LOC100273221 or LOC100282284 or LOC100285899 or LOC100282284 or LOC100281950 or LOC100282284 or LOC103628960 or LOC100282284 or AC197758.3_FG004 or LOC100282284 or AC211164.5_FG004 or LOC100282284 or LOC100216632 or LOC100282284 or LOC100272764 or LOC100282284 or LOC100384634 or LOC100282284 or LOC103642084 or LOC100282284 or LOC100280551 or LOC100382459 or LOC103633271 or LOC100382459 or LOC100273221 or LOC100382459 or LOC100285899 or LOC100382459 or LOC100281950 or LOC100382459 or LOC103628960 or LOC100382459 or AC197758.3_FG004 or LOC100382459 or AC211164.5_FG004 or LOC100382459 or LOC100216632 or LOC100382459 or LOC100272764 or LOC100382459 or LOC100384634 or LOC100382459 or LOC103642084 or LOC100382459 or LOC100280551 or LOC103633271 or LOC100273221 or LOC103633271 or LOC100285899 or LOC103633271 or LOC100281950 or LOC103633271 or LOC103628960 or LOC103633271 or AC197758.3_FG004 or LOC103633271 or AC211164.5_FG004 or LOC103633271 or LOC100216632 or LOC103633271 or LOC100272764 or LOC103633271 or LOC100384634 or LOC103633271 or LOC103642084 or LOC103633271 or LOC100280551 or LOC100273221 or LOC100285899 or LOC100273221 or LOC100281950 or LOC100273221 or LOC103628960 or LOC100273221 or AC197758.3_FG004 or LOC100273221 or AC211164.5_FG004 or LOC100273221 or LOC100216632 or LOC100273221 or LOC100272764 or LOC100273221 or LOC100384634 or LOC100273221 or LOC103642084 or LOC100273221 or LOC100280551 or LOC100285899 or LOC100281950 or LOC100285899 or LOC103628960 or LOC100285899 or AC197758.3_FG004 or LOC100285899 or AC211164.5_FG004 or LOC100285899 or LOC100216632 or LOC100285899 or LOC100272764 or LOC100285899 or LOC100384634 or LOC100285899 or LOC103642084 or LOC100285899 or LOC100280551 or LOC100281950 or LOC103628960 or LOC100281950 or AC197758.3_FG004 or LOC100281950 or AC211164.5_FG004 or LOC100281950 or LOC100216632 or LOC100281950 or LOC100272764 or LOC100281950 or LOC100384634 or LOC100281950 or LOC103642084 or LOC100281950 or LOC100280551 or LOC103628960 or AC197758.3_FG004 or LOC103628960 or AC211164.5_FG004 or LOC103628960 or LOC100216632 or LOC103628960 or LOC100272764 or LOC103628960 or LOC100384634 or LOC103628960 or LOC103642084 or LOC103628960 or LOC100280551 or AC197758.3_FG004 or AC211164.5_FG004 or AC197758.3_FG004 or LOC100216632 or AC197758.3_FG004 or LOC100272764 or AC197758.3_FG004 or LOC100384634 or AC197758.3_FG004 or LOC103642084 or AC197758.3_FG004 or LOC100280551 or AC211164.5_FG004 or LOC100216632 or AC211164.5_FG004 or LOC100272764 or AC211164.5_FG004 or LOC100384634 or AC211164.5_FG004 or LOC103642084 or AC211164.5_FG004 or LOC100280551 or LOC100216632 or LOC100272764 or LOC100216632 or LOC100384634 or LOC100216632 or LOC103642084 or LOC100216632 or LOC100280551 or LOC100272764 or LOC100384634 or LOC100272764 or LOC103642084 or LOC100272764 or LOC100280551 or LOC100384634 or LOC103642084 or LOC100384634 or LOC100280551 or LOC103642084 or LOC100280551.